Transport, periplasmatic in Escherichia coli P0304799 3 (part 3 of 6)
Subsystem of AGORA2 Escherichia coli P0304799 3, a genome-scale metabolic model of Escherichia coli P0304799 3, version 2.01. It holds 1142 reactions.

reaction | equation | compartment | EC | gene rule | PMID
CTBTtpp: Crotonobetaine transport, periplasmatic | crotonobetaine [cytosol] => crotonobetaine [periplasm] | several | - | - | -
CU2tex: Cu2+ diffusion extracellular to periplasm | Cu2+ [extracellular space] <=> Cu2+ [periplasm] | several | - | - | -
Cuabcpp: Copper transport via ABC system, periplasmatic | ATP [cytosol] + Cu2+ [periplasm] + Water [cytosol] => ADP [cytosol] + Cu2+ [cytosol] + proton [cytosol] + hydrogenphosphate [cytosol] | several | - | - | -
Cut1pp: Copper export via ATPase, periplasmatic | ATP [cytosol] + Cu2+ [cytosol] + Water [cytosol] => ADP [cytosol] + Cu2+ [periplasm] + proton [cytosol] + hydrogenphosphate [cytosol] | several | - | - | -
CVM1GLUCtex: cerivastatin-M1-glucuronide diffusion extracellular to periplasm | cerivastatin-M1-glucuronide [extracellular space] <=> cerivastatin-M1-glucuronide [periplasm] | several | - | - | -
CVM1GLUCt2pp: Glucuronate transport in via proton symport cerivastatin-M1-glucuronide, periplasmatic | cerivastatin-M1-glucuronide [periplasm] + proton [periplasm] => cerivastatin-M1-glucuronide [cytosol] + proton [cytosol] | several | - | - | -
CVM23GLUCtex: cerivastatin-M23-glucuronide diffusion extracellular to periplasm | cerivastatin-M23-glucuronide [extracellular space] <=> cerivastatin-M23-glucuronide [periplasm] | several | - | - | -
CVM23GLUCt2pp: Glucuronate transport in via proton symport cerivastatin-M23-glucuronide, periplasmatic | cerivastatin-M23-glucuronide [periplasm] + proton [periplasm] => cerivastatin-M23-glucuronide [cytosol] + proton [cytosol] | several | - | - | -
CYNTtex: Cyanate diffusion extracellular to periplasm | Cyanate [extracellular space] <=> Cyanate [periplasm] | several | - | - | -
CYNTt2pp: Cyanate transport via proton symport, periplasmatic | Cyanate [periplasm] + proton [periplasm] => Cyanate [cytosol] + proton [cytosol] | several | - | - | -
CYTDtex: Cytidine diffusion extracellular to periplasm | Cytidine [extracellular space] <=> Cytidine [periplasm] | several | - | - | -
CYTDt2pp: cytidine transport in via proton symport, periplasmatic | Cytidine [periplasm] + proton [periplasm] => Cytidine [cytosol] + proton [cytosol] | several | - | - | -
CYTDt4pp: Cytidine Transport in via Sodium Symport, periplasmatic | Cytidine [periplasm] + Sodium [periplasm] => Cytidine [cytosol] + Sodium [cytosol] | several | - | - | -
CZPtex: Clonazepam diffusion extracellular to periplasm | Clonazepam [extracellular space] <=> Clonazepam [periplasm] | several | - | - | -
DAA_GLCtex: Deaminated Amiodarone Glucuronide (M14) diffusion extracellular to periplasm | Deaminated Amiodarone Glucuronide (M14) [extracellular space] <=> Deaminated Amiodarone Glucuronide (M14) [periplasm] | several | - | - | -
DAA_GLCt2pp: Glucuronate transport in via proton symport Deaminated Amiodarone Glucuronide (M14), periplasmatic | Deaminated Amiodarone Glucuronide (M14) [periplasm] + proton [periplasm] => Deaminated Amiodarone Glucuronide (M14) [cytosol] + proton [cytosol] | several | - | - | -
DAAtepp: beta-glucuronidase reaction product export Deaminated Amiodarone (M5), periplasmatic | Deaminated Amiodarone (M5) [cytosol] => Deaminated Amiodarone (M5) [periplasm] | several | - | - | -
DAAtex: Deaminated Amiodarone (M5) diffusion extracellular to periplasm | Deaminated Amiodarone (M5) [extracellular space] <=> Deaminated Amiodarone (M5) [periplasm] | several | - | - | -
DAD_2tex: 2-deoxyadenosine diffusion extracellular to periplasm | 2-deoxyadenosine [extracellular space] <=> 2-deoxyadenosine [periplasm] | several | - | - | -
DADNt2rpp: deoxyadenosine transport in via proton symport reversible, periplasmatic | 2-deoxyadenosine [periplasm] + proton [periplasm] <=> 2-deoxyadenosine [cytosol] + proton [cytosol] | several | - | - | -
DCF_GLCtex: Diclofenac Acyl Glucuronide diffusion extracellular to periplasm | Diclofenac Acyl Glucuronide [extracellular space] <=> Diclofenac Acyl Glucuronide [periplasm] | several | - | - | -
DCF_GLCt2pp: Glucuronate transport in via proton symport Diclofenac Acyl Glucuronide, periplasmatic | Diclofenac Acyl Glucuronide [periplasm] + proton [periplasm] => Diclofenac Acyl Glucuronide [cytosol] + proton [cytosol] | several | - | - | -
DCFtepp: beta-glucuronidase reaction product export Diclofenac, periplasmatic | Diclofenac [cytosol] => Diclofenac [periplasm] | several | - | - | -
DCFtex: Diclofenac diffusion extracellular to periplasm | Diclofenac [extracellular space] <=> Diclofenac [periplasm] | several | - | - | -
DCYTtex: Deoxycytidine diffusion extracellular to periplasm | Deoxycytidine [extracellular space] <=> Deoxycytidine [periplasm] | several | - | - | -
DCYTt2rpp: deoxycytidine transport in via proton symport reversible, periplasmatic | Deoxycytidine [periplasm] + proton [periplasm] <=> Deoxycytidine [cytosol] + proton [cytosol] | several | - | - | -
DDEA_GLCtex: Di-N-Desethylamiodarone Glucuronide Conjugate (DDEA_Glc)  diffusion extracellular to periplasm | Di-N-Desethylamiodarone Glucuronide Conjugate (DDEA_Glc) [extracellular space] <=> Di-N-Desethylamiodarone Glucuronide Conjugate (DDEA_Glc) [periplasm] | several | - | - | -
DDEA_GLCt2pp: Glucuronate transport in via proton symport Di-N-Desethylamiodarone Glucuronide Conjugate (DDEA_Glc), periplasmatic | Di-N-Desethylamiodarone Glucuronide Conjugate (DDEA_Glc) [periplasm] + proton [periplasm] => Di-N-Desethylamiodarone Glucuronide Conjugate (DDEA_Glc) [cytosol] + proton [cytosol] | several | - | - | -
DDEAtepp: beta-glucuronidase reaction product export Di-N-Desethylamiodarone (DDEA), periplasmatic | Di-N-Desethylamiodarone (DDEA) [cytosol] => Di-N-Desethylamiodarone (DDEA) [periplasm] | several | - | - | -
DDEAtex: Di-N-Desethylamiodarone (DDEA)  diffusion extracellular to periplasm | Di-N-Desethylamiodarone (DDEA) [extracellular space] <=> Di-N-Desethylamiodarone (DDEA) [periplasm] | several | - | - | -
DES_ASTZL_GLCtex: Desmethylastemozole Glucuronide diffusion extracellular to periplasm | Desmethylastemozole Glucuronide [extracellular space] <=> Desmethylastemozole Glucuronide [periplasm] | several | - | - | -
DES_ASTZL_GLCt2pp: Glucuronate transport in via proton symport Desmethylastemozole Glucuronide, periplasmatic | Desmethylastemozole Glucuronide [periplasm] + proton [periplasm] => Desmethylastemozole Glucuronide [cytosol] + proton [cytosol] | several | - | - | -
DES_ASTZLtepp: beta-glucuronidase reaction product export Desmethylastemizole, periplasmatic | Desmethylastemizole [cytosol] => Desmethylastemizole [periplasm] | several | - | - | -
DES_ASTZLtex: Desmethylastemizole diffusion extracellular to periplasm | Desmethylastemizole [extracellular space] <=> Desmethylastemizole [periplasm] | several | - | - | -
DFDCYTDtex: Gemcitabine diffusion extracellular to periplasm | Gemcitabine [extracellular space] <=> Gemcitabine [periplasm] | several | - | - | -
DFDCYTDDepp: Cytidine Deaminase (Gemcitabine), periplasmatic | Gemcitabine + Water + proton => 2,2-Difluorodeoxyuridine + Ammonium | periplasm | - | - | -
DFDURItex: 2,2-Difluorodeoxyuridine diffusion extracellular to periplasm | 2,2-Difluorodeoxyuridine [extracellular space] <=> 2,2-Difluorodeoxyuridine [periplasm] | several | - | - | -
DGSNtex: Deoxyguanosine diffusion extracellular to periplasm | Deoxyguanosine [extracellular space] <=> Deoxyguanosine [periplasm] | several | - | - | -
DGSNt2pp: deoxyguanosine transport in via proton symport, periplasmatic | Deoxyguanosine [periplasm] + proton [periplasm] => Deoxyguanosine [cytosol] + proton [cytosol] | several | - | - | -
DH5FURAtex: 5,6-Dihydro-5-fluorouracil diffusion extracellular to periplasm | 5,6-Dihydro-5-fluorouracil [extracellular space] <=> 5,6-Dihydro-5-fluorouracil [periplasm] | several | - | - | -
DH5FURAtpp: 5,6-Dihydro 5-Fluoro Uracil Transport via Faciliated Diffusion, periplasmatic | 5,6-Dihydro-5-fluorouracil [periplasm] <=> 5,6-Dihydro-5-fluorouracil [cytosol] | several | - | - | -
DHPPPNtex: 3-(2,3-Dihydroxyphenyl)propanoate diffusion extracellular to periplasm | 3-(2,3-Dihydroxyphenyl)propanoate [extracellular space] <=> 3-(2,3-Dihydroxyphenyl)propanoate [periplasm] | several | - | - | -
DHPPPNt2rpp: 3-(2,3-Dihydroxyphenyl)propanoate transport in via proton symport reversible, periplasmatic | 3-(2,3-Dihydroxyphenyl)propanoate [periplasm] + proton [periplasm] <=> 3-(2,3-Dihydroxyphenyl)propanoate [cytosol] + proton [cytosol] | several | - | - | -
DIGOXIN_GLCtex: Digoxin 16-Glucuronide diffusion extracellular to periplasm | Digoxin 16-Glucuronide [extracellular space] <=> Digoxin 16-Glucuronide [periplasm] | several | - | - | -
DIGOXIN_GLCt2pp: Glucuronate transport in via proton symport Digoxin 16-Glucuronide, periplasmatic | Digoxin 16-Glucuronide [periplasm] + proton [periplasm] => Digoxin 16-Glucuronide [cytosol] + proton [cytosol] | several | - | - | -
DIGOXINtepp: beta-glucuronidase reaction product export Digoxin, periplasmatic | Digoxin [cytosol] => Digoxin [periplasm] | several | - | - | -
DIGOXINtex: Digoxin diffusion extracellular to periplasm | Digoxin [extracellular space] <=> Digoxin [periplasm] | several | - | - | -
DINtex: Deoxyinosine diffusion extracellular to periplasm | Deoxyinosine [extracellular space] <=> Deoxyinosine [periplasm] | several | - | - | -
DINSt2pp: deoxyinosine transport in via proton symport, periplasmatic | Deoxyinosine [periplasm] + proton [periplasm] => Deoxyinosine [cytosol] + proton [cytosol] | several | - | - | -
DLB_GLCtex: Deleobuvir Glucuronide diffusion extracellular to periplasm | Deleobuvir Glucuronide [extracellular space] <=> Deleobuvir Glucuronide [periplasm] | several | - | - | -
DLB_GLCt2pp: Glucuronate transport in via proton symport Deleobuvir Glucuronide, periplasmatic | Deleobuvir Glucuronide [periplasm] + proton [periplasm] => Deleobuvir Glucuronide [cytosol] + proton [cytosol] | several | - | - | -
DLBtepp: beta-glucuronidase reaction product export Deleobuvir, periplasmatic | Deleobuvir [cytosol] => Deleobuvir [periplasm] | several | - | - | -
DLBtex: Deleobuvir diffusion extracellular to periplasm | Deleobuvir [extracellular space] <=> Deleobuvir [periplasm] | several | - | - | -
DMAtex: Dimethylamine diffusion extracellular to periplasm | Dimethylamine [extracellular space] <=> Dimethylamine [periplasm] | several | - | - | -
DMAt2rpp: Dimethylamine transport via proton symport, reversible, periplasmatic | Dimethylamine [periplasm] + proton [periplasm] <=> Dimethylamine [cytosol] + proton [cytosol] | several | - | - | -
DMSOtex: Dimethyl sulfoxide diffusion extracellular to periplasm | Dimethyl sulfoxide [extracellular space] <=> Dimethyl sulfoxide [periplasm] | several | - | - | -
DMStex: Dimethyl sulfide diffusion extracellular to periplasm | Dimethyl sulfide [extracellular space] <=> Dimethyl sulfide [periplasm] | several | - | - | -
DNPZ_5DEStepp: beta-glucuronidase reaction product export 5-O-Desmethyl Donepezil, periplasmatic | 5-O-Desmethyl Donepezil [cytosol] => 5-O-Desmethyl Donepezil [periplasm] | several | - | - | -
DNPZ_5DEStex: 5-O-Desmethyl Donepezil diffusion extracellular to periplasm | 5-O-Desmethyl Donepezil [extracellular space] <=> 5-O-Desmethyl Donepezil [periplasm] | several | - | - | -
DNPZ_6DEStepp: beta-glucuronidase reaction product export 6-O-Desmethyldonepezil, periplasmatic | 6-O-Desmethyldonepezil [cytosol] => 6-O-Desmethyldonepezil [periplasm] | several | - | - | -
DNPZ_6DEStex: 6-O-Desmethyldonepezil diffusion extracellular to periplasm | 6-O-Desmethyldonepezil [extracellular space] <=> 6-O-Desmethyldonepezil [periplasm] | several | - | - | -
DNPZ_M11tex: Donepezil Metabolite M11 diffusion extracellular to periplasm | Donepezil Metabolite M11 [extracellular space] <=> Donepezil Metabolite M11 [periplasm] | several | - | - | -
DNPZ_M11t2pp: Glucuronate transport in via proton symport Donepezil Metabolite M11, periplasmatic | Donepezil Metabolite M11 [periplasm] + proton [periplasm] => Donepezil Metabolite M11 [cytosol] + proton [cytosol] | several | - | - | -
DNPZ_M12tex: Donepezil Metabolite M12 diffusion extracellular to periplasm | Donepezil Metabolite M12 [extracellular space] <=> Donepezil Metabolite M12 [periplasm] | several | - | - | -
DNPZ_M12t2pp: Glucuronate transport in via proton symport Donepezil Metabolite M12, periplasmatic | Donepezil Metabolite M12 [periplasm] + proton [periplasm] => Donepezil Metabolite M12 [cytosol] + proton [cytosol] | several | - | - | -
DNPZ_M13tex: Donepezil Metabolite M13 diffusion extracellular to periplasm | Donepezil Metabolite M13 [extracellular space] <=> Donepezil Metabolite M13 [periplasm] | several | - | - | -
DNPZ_M13t2pp: Glucuronate transport in via proton symport Donepezil Metabolite M13, periplasmatic | Donepezil Metabolite M13 [periplasm] + proton [periplasm] => Donepezil Metabolite M13 [cytosol] + proton [cytosol] | several | - | - | -
DNPZ_M14tex: Donepezil Metabolite M14 diffusion extracellular to periplasm | Donepezil Metabolite M14 [extracellular space] <=> Donepezil Metabolite M14 [periplasm] | several | - | - | -
DNPZ_M14t2pp: Glucuronate transport in via proton symport Donepezil Metabolite M14, periplasmatic | Donepezil Metabolite M14 [periplasm] + proton [periplasm] => Donepezil Metabolite M14 [cytosol] + proton [cytosol] | several | - | - | -
DNPZ_M9tepp: beta-glucuronidase reaction product export Donepezil Metabolite M9, periplasmatic | Donepezil Metabolite M9 [cytosol] => Donepezil Metabolite M9 [periplasm] | several | - | - | -
DNPZ_M9tex: Donepezil Metabolite M9 diffusion extracellular to periplasm | Donepezil Metabolite M9 [extracellular space] <=> Donepezil Metabolite M9 [periplasm] | several | - | - | -
DOH_ETR_GLCtex: Etravarine Dihydroxylated Glucuronide diffusion extracellular to periplasm | Etravarine Dihydroxylated Glucuronide [extracellular space] <=> Etravarine Dihydroxylated Glucuronide [periplasm] | several | - | - | -
DOH_ETR_GLCt2pp: Glucuronate transport in via proton symport Etravarine Dihydroxylated Glucuronide, periplasmatic | Etravarine Dihydroxylated Glucuronide [periplasm] + proton [periplasm] => Etravarine Dihydroxylated Glucuronide [cytosol] + proton [cytosol] | several | - | - | -
DOH_ETRtepp: beta-glucuronidase reaction product export Etravarine Dihydroxylated (M4  M5  M6), periplasmatic | Etravarine Dihydroxylated (M4, M5, M6) [cytosol] => Etravarine Dihydroxylated (M4, M5, M6) [periplasm] | several | - | - | -
DOH_ETRtex: Etravarine Dihydroxylated (M4, M5, M6) diffusion extracellular to periplasm | Etravarine Dihydroxylated (M4, M5, M6) [extracellular space] <=> Etravarine Dihydroxylated (M4, M5, M6) [periplasm] | several | - | - | -
DOH_VCZ_GLCtex: Dihydroxyvoriconazole Glucuronide diffusion extracellular to periplasm | Dihydroxyvoriconazole Glucuronide [extracellular space] <=> Dihydroxyvoriconazole Glucuronide [periplasm] | several | - | - | -
DOH_VCZ_GLCt2pp: Glucuronate transport in via proton symport Dihydroxyvoriconazole Glucuronide, periplasmatic | Dihydroxyvoriconazole Glucuronide [periplasm] + proton [periplasm] => Dihydroxyvoriconazole Glucuronide [cytosol] + proton [cytosol] | several | - | - | -
DOH_VCZtepp: beta-glucuronidase reaction product export Dihydroxyvoriconazole, periplasmatic | Dihydroxyvoriconazole [cytosol] => Dihydroxyvoriconazole [periplasm] | several | - | - | -
DOH_VCZtex: Dihydroxyvoriconazole diffusion extracellular to periplasm | Dihydroxyvoriconazole [extracellular space] <=> Dihydroxyvoriconazole [periplasm] | several | - | - | -
DRIBtex: 2-deoxy-D-ribose diffusion extracellular to periplasm | 2-deoxy-D-ribose [extracellular space] <=> 2-deoxy-D-ribose [periplasm] | several | - | - | -
DRIBabcpp: Deoxyribose transport via ABC system, periplasmatic | ATP [cytosol] + 2-deoxy-D-ribose [periplasm] + Water [cytosol] => ADP [cytosol] + 2-deoxy-D-ribose [cytosol] + proton [cytosol] + hydrogenphosphate [cytosol] | several | - | - | -
DURItex: Deoxyuridine diffusion extracellular to periplasm | Deoxyuridine [extracellular space] <=> Deoxyuridine [periplasm] | several | - | - | -
DURIt2pp: deoxyuridine transport in via proton symport, periplasmatic | Deoxyuridine [periplasm] + proton [periplasm] => Deoxyuridine [cytosol] + proton [cytosol] | several | - | - | -
DXO_GLCtex: Dextrorphan O-Glucuronide diffusion extracellular to periplasm | Dextrorphan O-Glucuronide [extracellular space] <=> Dextrorphan O-Glucuronide [periplasm] | several | - | - | -
DXO_GLCt2pp: Glucuronate transport in via proton symport Dextrorphan O-Glucuronide, periplasmatic | Dextrorphan O-Glucuronide [periplasm] + proton [periplasm] => Dextrorphan O-Glucuronide [cytosol] + proton [cytosol] | several | - | - | -
DXOtepp: beta-glucuronidase reaction product export Dextrorphan, periplasmatic | Dextrorphan [cytosol] => Dextrorphan [periplasm] | several | - | - | -
DXOtex: Dextrorphan diffusion extracellular to periplasm | Dextrorphan [extracellular space] <=> Dextrorphan [periplasm] | several | - | - | -
EFV_GLCtex: Efavirenz Glucuronide diffusion extracellular to periplasm | Efavirenz Glucuronide [extracellular space] <=> Efavirenz Glucuronide [periplasm] | several | - | - | -
EFV_GLCt2pp: Glucuronate transport in via proton symport Efavirenz Glucuronide, periplasmatic | Efavirenz Glucuronide [periplasm] + proton [periplasm] => Efavirenz Glucuronide [cytosol] + proton [cytosol] | several | - | - | -
EFVtepp: beta-glucuronidase reaction product export Efavirenz, periplasmatic | Efavirenz [cytosol] => Efavirenz [periplasm] | several | - | - | -
EFVtex: Efavirenz diffusion extracellular to periplasm | Efavirenz [extracellular space] <=> Efavirenz [periplasm] | several | - | - | -
ELTR_GLCtex: Eltrombopag Glucuronide (M2) diffusion extracellular to periplasm | Eltrombopag Glucuronide (M2) [extracellular space] <=> Eltrombopag Glucuronide (M2) [periplasm] | several | - | - | -
ELTR_GLCt2pp: Glucuronate transport in via proton symport Eltrombopag Glucuronide (M2), periplasmatic | Eltrombopag Glucuronide (M2) [periplasm] + proton [periplasm] => Eltrombopag Glucuronide (M2) [cytosol] + proton [cytosol] | several | - | - | -
ELTR_M3tex: Eltrombopag M3 (Glucuronide Conjugate) diffusion extracellular to periplasm | Eltrombopag M3 (Glucuronide Conjugate) [extracellular space] <=> Eltrombopag M3 (Glucuronide Conjugate) [periplasm] | several | - | - | -
ELTR_M3t2pp: Glucuronate transport in via proton symport Eltrombopag M3 (Glucuronide Conjugate), periplasmatic | Eltrombopag M3 (Glucuronide Conjugate) [periplasm] + proton [periplasm] => Eltrombopag M3 (Glucuronide Conjugate) [cytosol] + proton [cytosol] | several | - | - | -
ELTR_M4tex: Eltrombopag M4 (Glucuronide Conjugate) diffusion extracellular to periplasm | Eltrombopag M4 (Glucuronide Conjugate) [extracellular space] <=> Eltrombopag M4 (Glucuronide Conjugate) [periplasm] | several | - | - | -
ELTR_M4t2pp: Glucuronate transport in via proton symport Eltrombopag M4 (Glucuronide Conjugate), periplasmatic | Eltrombopag M4 (Glucuronide Conjugate) [periplasm] + proton [periplasm] => Eltrombopag M4 (Glucuronide Conjugate) [cytosol] + proton [cytosol] | several | - | - | -
ELTRtepp: beta-glucuronidase reaction product export Eltrombopag, periplasmatic | Eltrombopag [cytosol] => Eltrombopag [periplasm] | several | - | - | -
ELTRtex: Eltrombopag diffusion extracellular to periplasm | Eltrombopag [extracellular space] <=> Eltrombopag [periplasm] | several | - | - | -
ESTRADIOLGLCtex: 17beta-estradiol 3-glucosiduronic acid diffusion extracellular to periplasm | 17beta-estradiol 3-glucosiduronic acid [extracellular space] <=> 17beta-estradiol 3-glucosiduronic acid [periplasm] | several | - | - | -
ESTRADIOLGLCt2ipp: Glucuronate transport in via proton symport estradiol-17-glucuronide, periplasmatic | 17beta-estradiol 3-glucosiduronic acid [periplasm] + proton [periplasm] => 17beta-estradiol 3-glucosiduronic acid [cytosol] + proton [cytosol] | several | - | - | -
ESTRADIOLtepp: beta-glucuronidase reaction product export estradiol, periplasmatic | Estradiol c [cytosol] => Estradiol c [periplasm] | several | - | - | -
ESTRADIOLtex: estradiol diffusion extracellular to periplasm | Estradiol c [extracellular space] <=> Estradiol c [periplasm] | several | - | - | -
ESTRIOLGLCtex: 16-Glucuronide-estriol diffusion extracellular to periplasm | 16-Glucuronide-estriol [extracellular space] <=> 16-Glucuronide-estriol [periplasm] | several | - | - | -
ESTRIOLGLCt2pp: Glucuronate transport in via proton symport estriol-16-glucuronide, periplasmatic | 16-Glucuronide-estriol [periplasm] + proton [periplasm] => 16-Glucuronide-estriol [cytosol] + proton [cytosol] | several | - | - | -
ESTRIOLtepp: beta-glucuronidase reaction product export estriol, periplasmatic | Estriol c [cytosol] => Estriol c [periplasm] | several | - | - | -
ESTRIOLtex: estriol diffusion extracellular to periplasm | Estriol c [extracellular space] <=> Estriol c [periplasm] | several | - | - | -
ESTRONEGLCtex: estrone 3-glucosiduronic acid diffusion extracellular to periplasm | estrone 3-glucosiduronic acid [extracellular space] <=> estrone 3-glucosiduronic acid [periplasm] | several | - | - | -
ESTRONEGLCt2pp: Glucuronate transport in via proton symport Estrone-3-glucuronide, periplasmatic | estrone 3-glucosiduronic acid [periplasm] + proton [periplasm] => estrone 3-glucosiduronic acid [cytosol] + proton [cytosol] | several | - | - | -
ESTRONEtex: estrone diffusion extracellular to periplasm | Estrone cytosol [extracellular space] <=> Estrone cytosol [periplasm] | several | - | - | -
ESTRONEtpp: beta-glucuronidase reaction product export estrone, periplasmatic | Estrone cytosol [cytosol] => Estrone cytosol [periplasm] | several | - | - | -
ETHAtex: etha[c] diffusion extracellular to periplasm | Ethanolamine [extracellular space] <=> Ethanolamine [periplasm] | several | - | - | -
ETHAt2pp: Ethanolamine transport in via proton symport, periplasmatic | Ethanolamine [periplasm] + proton [periplasm] => Ethanolamine [cytosol] + proton [cytosol] | several | - | - | -
ETHSO3tex: ethanesulfonate diffusion extracellular to periplasm | ethanesulfonate [extracellular space] <=> ethanesulfonate [periplasm] | several | - | - | -
ETHSO3abcpp: ethanesulfonate transport via ABC system, periplasmatic | ATP [cytosol] + ethanesulfonate [periplasm] + Water [cytosol] => ADP [cytosol] + ethanesulfonate [cytosol] + proton [cytosol] + hydrogenphosphate [cytosol] | several | - | - | -
ETOHtex: ethanol diffusion extracellular to periplasm | Ethanol [extracellular space] <=> Ethanol [periplasm] | several | - | - | -
ETOHt2rpp: ethanol reversible transport via proton symport, periplasmatic | Ethanol [periplasm] + proton [periplasm] <=> Ethanol [cytosol] + proton [cytosol] | several | - | - | -
EZTMB_GLCtex: Ezetimibe Glucuronide diffusion extracellular to periplasm | Ezetimibe Glucuronide [extracellular space] <=> Ezetimibe Glucuronide [periplasm] | several | - | - | -
EZTMB_GLCt2pp: Glucuronate transport in via proton symport Ezetimibe Glucuronide, periplasmatic | Ezetimibe Glucuronide [periplasm] + proton [periplasm] => Ezetimibe Glucuronide [cytosol] + proton [cytosol] | several | - | - | -
EZTMBtepp: beta-glucuronidase reaction product export Ezetimibe, periplasmatic | Ezetimibe [cytosol] => Ezetimibe [periplasm] | several | - | - | -
EZTMBtex: Ezetimibe diffusion extracellular to periplasm | Ezetimibe [extracellular space] <=> Ezetimibe [periplasm] | several | - | - | -
FALDtex: formaldehyde diffusion extracellular to periplasm | formaldehyde [extracellular space] <=> formaldehyde [periplasm] | several | - | - | -
r1421pp: Free Diffusion, periplasmatic | formaldehyde [periplasm] <=> formaldehyde [cytosol] | several | - | - | -
FCSNtex: 5-Fluorocytosine diffusion extracellular to periplasm | 5-Fluorocytosine [extracellular space] <=> 5-Fluorocytosine [periplasm] | several | - | - | -
FCSNtpp: 5-fluorocytosine transport via Faciliated Diffusion, periplasmatic | 5-Fluorocytosine [periplasm] <=> 5-Fluorocytosine [cytosol] | several | - | - | -
FE2tex: Fe2+ diffusion extracellular to periplasm | Fe2+ [extracellular space] <=> Fe2+ [periplasm] | several | - | - | -
FE2abcpp: iron (II) transport via ABC system, periplasmatic | ATP [cytosol] + Fe2+ [periplasm] + Water [cytosol] => ADP [cytosol] + Fe2+ [cytosol] + proton [cytosol] + hydrogenphosphate [cytosol] | several | - | - | -
FE3tex: Fe3+ diffusion extracellular to periplasm | Fe3+ [extracellular space] <=> Fe3+ [periplasm] | several | - | - | -
FE3abcpp: iron (III) transport via ABC system, periplasmatic | ATP [cytosol] + Fe3+ [periplasm] + Water [cytosol] => ADP [cytosol] + Fe3+ [cytosol] + proton [cytosol] + hydrogenphosphate [cytosol] | several | 3.6.3.30 | - | -
FE3t4pp: iron III transport, periplasmatic | Fe3+ [periplasm] => Fe3+ [cytosol] | several | - | - | -
FECRMtex: Ferrichrome diffusion extracellular to periplasm | Ferrichrome [extracellular space] <=> Ferrichrome [periplasm] | several | - | - | -
FECRMabcpp: Ferrichrome transport via ABC module, periplasmatic | ATP [cytosol] + Ferrichrome [periplasm] + Water [cytosol] => ADP [cytosol] + Ferrichrome [cytosol] + proton [cytosol] + hydrogenphosphate [cytosol] | several | 3.6.3.34 | - | -
FOLtepp: Folate secretion, periplasmatic | Folate [cytosol] => Folate [periplasm] | several | - | - | -
FOLtex: Folate diffusion extracellular to periplasm | Folate [extracellular space] <=> Folate [periplasm] | several | - | - | -
FORtex: Formate diffusion extracellular to periplasm | Formate [extracellular space] <=> Formate [periplasm] | several | - | - | -
FORt2rpp: formate transport in via proton symport, periplasmatic | Formate [periplasm] + proton [periplasm] <=> Formate [cytosol] + proton [cytosol] | several | - | - | -
FRUURtex: D-Fructuronate diffusion extracellular to periplasm | D-Fructuronate [extracellular space] <=> D-Fructuronate [periplasm] | several | - | - | -
FRUURt2rpp: D-fructuronate transport via proton symport, reversible, periplasmatic | D-Fructuronate [periplasm] + proton [periplasm] <=> D-Fructuronate [cytosol] + proton [cytosol] | several | - | - | -
FRUtex: D-Fructose diffusion extracellular to periplasm | D-Fructose [extracellular space] <=> D-Fructose [periplasm] | several | - | - | -
FRUptspp: D-fructose transport via PEP:Pyr PTS, periplasmatic | D-Fructose [periplasm] + Phosphoenolpyruvate [cytosol] => D-Fructose 1-phosphate [cytosol] + Pyruvate [cytosol] | several | - | - | -
FUC1P_Ltex: L-Fucose 1-phosphate diffusion extracellular to periplasm | L-Fucose 1-phosphate [extracellular space] <=> L-Fucose 1-phosphate [periplasm] | several | - | - | -
F1PPtpp: Fucose 1-phosphate transport via phosphate antiport, periplasmatic | L-Fucose 1-phosphate [periplasm] + 2 hydrogenphosphate [cytosol] <=> L-Fucose 1-phosphate [cytosol] + 2 hydrogenphosphate [periplasm] | several | - | - | -
FUMtex: Fumarate diffusion extracellular to periplasm | Fumarate [extracellular space] <=> Fumarate [periplasm] | several | - | - | -
FUMt2_2pp: Fumarate transport via proton symport (2 H), periplasmatic | Fumarate [periplasm] + 2 proton [periplasm] => Fumarate [cytosol] + 2 proton [cytosol] | several | - | - | -
FUMtpp: Fumarate transport via diffusion, periplasmatic | Fumarate [cytosol] <=> Fumarate [periplasm] | several | - | - | -
FUMt2pp: fumarate irreversible transport via symport, periplasmatic | Fumarate [periplasm] + proton [periplasm] => Fumarate [cytosol] + proton [cytosol] | several | - | - | -
FVSGLUCtex: fluvstatin-glucuronide diffusion extracellular to periplasm | fluvstatin-glucuronide [extracellular space] <=> fluvstatin-glucuronide [periplasm] | several | - | - | -
FVSGLUCt2pp: Glucuronate transport in via proton symport fluvstatin-glucuronide, periplasmatic | fluvstatin-glucuronide [periplasm] + proton [periplasm] => fluvstatin-glucuronide [cytosol] + proton [cytosol] | several | - | - | -
FVSTETGLUtex: des-isopropyl-dihydro-fluvastatin-tetranor-glucuronide diffusion extracellular to periplasm | des-isopropyl-dihydro-fluvastatin-tetranor-glucuronide [extracellular space] <=> des-isopropyl-dihydro-fluvastatin-tetranor-glucuronide [periplasm] | several | - | - | -
FVSTETGLUt2pp: Glucuronate transport in via proton symport des-isopropyl-dihydro-fluvastatin-tetranor-glucuronide, periplasmatic | des-isopropyl-dihydro-fluvastatin-tetranor-glucuronide [periplasm] + proton [periplasm] => des-isopropyl-dihydro-fluvastatin-tetranor-glucuronide [cytosol] + proton [cytosol] | several | - | - | -
FVSTETtepp: beta-glucuronidase reaction product export des-isopropyl-dihydro-fluvastatin-tetranor, periplasmatic | des-isopropyl-dihydro-fluvastatin-tetranor [cytosol] => des-isopropyl-dihydro-fluvastatin-tetranor [periplasm] | several | - | - | -
FVSTETtex: des-isopropyl-dihydro-fluvastatin-tetranor diffusion extracellular to periplasm | des-isopropyl-dihydro-fluvastatin-tetranor [extracellular space] <=> des-isopropyl-dihydro-fluvastatin-tetranor [periplasm] | several | - | - | -
FVStepp: beta-glucuronidase reaction product export fluvastatin, periplasmatic | fluvastatin [cytosol] => fluvastatin [periplasm] | several | - | - | -
FVStex: fluvastatin diffusion extracellular to periplasm | fluvastatin [extracellular space] <=> fluvastatin [periplasm] | several | - | - | -
G6Ptex: D-Glucose 6-phosphate diffusion extracellular to periplasm | D-Glucose 6-phosphate [extracellular space] <=> D-Glucose 6-phosphate [periplasm] | several | - | - | -
G6Pt6_2pp: Glucose-6-phosphate transport via phosphate antiport, periplasmatic | D-Glucose 6-phosphate [periplasm] + 2 hydrogenphosphate [cytosol] => D-Glucose 6-phosphate [cytosol] + 2 hydrogenphosphate [periplasm] | several | - | - | -
GALCTN_Dtex: D-Galactonate diffusion extracellular to periplasm | D-Galactonate [extracellular space] <=> D-Galactonate [periplasm] | several | - | - | -
GALCTNt2rpp: D-galactonate transport via proton symport, reversible, periplasmatic | D-Galactonate [periplasm] + proton [periplasm] <=> D-Galactonate [cytosol] + proton [cytosol] | several | - | - | -
GALCT_Dtex: D-Galactarate diffusion extracellular to periplasm | D-Galactarate [extracellular space] <=> D-Galactarate [periplasm] | several | - | - | -
GALACtpp: galactarate transport in via proton symport, periplasmatic | D-Galactarate [periplasm] + proton [periplasm] <=> D-Galactarate [cytosol] + proton [cytosol] | several | - | - | -
GALTtex: galactitol diffusion extracellular to periplasm | galactitol [extracellular space] <=> galactitol [periplasm] | several | - | - | -
GALTptspp: Galactitol transport via PEP:Pyr PTS, periplasmatic | galactitol [periplasm] + Phosphoenolpyruvate [cytosol] => Galactitol 1-phosphate [cytosol] + Pyruvate [cytosol] | several | - | - | -
GALURt2rpp: galacturonate transport in via proton symport, periplasmatic | D-Galacturonate [cytosol] + proton [cytosol] <=> D-Galacturonate [periplasm] + proton [periplasm] | several | - | - | -
GALURtex: D-Galacturonate diffusion extracellular to periplasm | D-Galacturonate [extracellular space] <=> D-Galacturonate [periplasm] | several | - | - | -
GALtex: D-Galactose diffusion extracellular to periplasm | D-Galactose [extracellular space] <=> D-Galactose [periplasm] | several | - | - | -
GALabcpp: D-galactose transport via ABC system, periplasmatic | ATP [cytosol] + D-Galactose [periplasm] + Water [cytosol] => ADP [cytosol] + D-Galactose [cytosol] + proton [cytosol] + hydrogenphosphate [cytosol] | several | 3.6.3.17 | - | -
GALt1rpp: Galactose Transport (Uniport), periplasmatic | D-Galactose [periplasm] <=> D-Galactose [cytosol] | several | - | - | -
GALt2_2ipp: D-Galactose Transport via Proton Symport, periplasmatic | D-Galactose [periplasm] + 2 proton [periplasm] => D-Galactose [cytosol] + 2 proton [cytosol] | several | - | - | -
GAMtex: D-Glucosamine diffusion extracellular to periplasm | D-Glucosamine [extracellular space] <=> D-Glucosamine [periplasm] | several | - | - | -
GAMptspp: D-glucosamine transport via PEP:Pyr PTS, periplasmatic | D-Glucosamine [periplasm] + Phosphoenolpyruvate [cytosol] => D-Glucosamine 6-phosphate [cytosol] + Pyruvate [cytosol] | several | - | - | -
GBBTNtpp: gamma-butyrobetaine transport, periplasmatic | gamma-butyrobetaine [cytosol] => gamma-butyrobetaine [periplasm] | several | - | - | -
GLC3MEACPtex: glucuronide-conjugate of 3-methoxy-acetaminophen diffusion extracellular to periplasm | glucuronide-conjugate of 3-methoxy-acetaminophen [extracellular space] <=> glucuronide-conjugate of 3-methoxy-acetaminophen [periplasm] | several | - | - | -
GLC3MEACPt2pp: Glucuronate transport in via proton symport glucuronide-conjugate of 3-methoxy-acetaminophen, periplasmatic | glucuronide-conjugate of 3-methoxy-acetaminophen [periplasm] + proton [periplasm] => glucuronide-conjugate of 3-methoxy-acetaminophen [cytosol] + proton [cytosol] | several | - | - | -
GLCNtex: D-gluconate diffusion extracellular to periplasm | D-gluconate [extracellular space] <=> D-gluconate [periplasm] | several | - | - | -
GLCNt2rpp: D-gluconate transport via proton symport, reversible, periplasmatic | D-gluconate [periplasm] + proton [periplasm] <=> D-gluconate [cytosol] + proton [cytosol] | several | - | - | -
GLCRtex: D-glucarate(2-) diffusion extracellular to periplasm | D-glucarate(2-) [extracellular space] <=> D-glucarate(2-) [periplasm] | several | - | - | -
GLCRt2pp: glucarate transport in via proton symport, periplasmatic | D-glucarate(2-) [periplasm] + proton [periplasm] <=> D-glucarate(2-) [cytosol] + proton [cytosol] | several | - | - | -
GLCURtex: D-glucuronate diffusion extracellular to periplasm | D-glucuronate [extracellular space] <=> D-glucuronate [periplasm] | several | - | - | -
GLCURt2rpp: glucuronate transport in via proton symport, periplasmatic | D-glucuronate [periplasm] + proton [periplasm] <=> D-glucuronate [cytosol] + proton [cytosol] | several | - | - | -
GLC_Dtex: D-glucose diffusion extracellular to periplasm | D-glucose [extracellular space] <=> D-glucose [periplasm] | several | - | - | -
GLCabcpp: D-glucose transport via ABC system, periplasmatic | ATP [cytosol] + D-glucose [periplasm] + Water [cytosol] => ADP [cytosol] + D-glucose [cytosol] + proton [cytosol] + hydrogenphosphate [cytosol] | several | 3.6.3.17 | - | -
GLCptspp: D-glucose transport via PEP:Pyr PTS, periplasmatic | D-glucose [periplasm] + Phosphoenolpyruvate [cytosol] => D-Glucose 6-phosphate [cytosol] + Pyruvate [cytosol] | several | - | - | -
GLN_Ltex: L-glutamine diffusion extracellular to periplasm | L-glutamine [extracellular space] <=> L-glutamine [periplasm] | several | - | - | -
GLNabcpp: L-glutamine transport via ABC system, periplasmatic | ATP [cytosol] + L-glutamine [periplasm] + Water [cytosol] => ADP [cytosol] + L-glutamine [cytosol] + proton [cytosol] + hydrogenphosphate [cytosol] | several | 3.6.3.21 | - | -
GLNt2rpp: L-glutamine reversible transport via proton symport, periplasmatic | L-glutamine [periplasm] + proton [periplasm] <=> L-glutamine [cytosol] + proton [cytosol] | several | - | - | -
GLTMN_GLCtex: Galantamine Glucuronide diffusion extracellular to periplasm | Galantamine Glucuronide [extracellular space] <=> Galantamine Glucuronide [periplasm] | several | - | - | -
GLTMN_GLCt2pp: Glucuronate transport in via proton symport Galantamine Glucuronide, periplasmatic | Galantamine Glucuronide [periplasm] + proton [periplasm] => Galantamine Glucuronide [cytosol] + proton [cytosol] | several | - | - | -
GLTMNtepp: beta-glucuronidase reaction product export Galantamine, periplasmatic | Galantamine [cytosol] => Galantamine [periplasm] | several | - | - | -
GLTMNtex: Galantamine diffusion extracellular to periplasm | Galantamine [extracellular space] <=> Galantamine [periplasm] | several | - | - | -
GLU_Ltex: L-glutamate diffusion extracellular to periplasm | L-glutamate [extracellular space] <=> L-glutamate [periplasm] | several | - | - | -
GLUabcpp: L-glutamate transport via ABC system, periplasmatic | ATP [cytosol] + L-glutamate [periplasm] + Water [cytosol] => ADP [cytosol] + L-glutamate [cytosol] + proton [cytosol] + hydrogenphosphate [cytosol] | several | 3.6.3.21 | - | -
GLUt2pp: L-glutamate transport in via proton symport, periplasmatic | L-glutamate [periplasm] + proton [periplasm] => L-glutamate [cytosol] + proton [cytosol] | several | - | - | -
r1144pp: Major Facilitator (Mfs) Tcdb:2.A.18.6.3, periplasmatic | L-glutamate [periplasm] + Sodium [periplasm] => L-glutamate [cytosol] + Sodium [cytosol] | several | - | - | -
GLYASNtex: Glycyl-L-asparagine diffusion extracellular to periplasm | Glycyl-L-asparagine [extracellular space] <=> Glycyl-L-asparagine [periplasm] | several | - | - | -
GLYASNabcpp: Glycyl-L-asparagine transport via ABC system, periplasmatic | ATP [cytosol] + Glycyl-L-asparagine [periplasm] + Water [cytosol] => ADP [cytosol] + Glycyl-L-asparagine [cytosol] + proton [cytosol] + hydrogenphosphate [cytosol] | several | - | - | -
GLYASPtex: Glycyl-L-aspartate diffusion extracellular to periplasm | Glycyl-L-aspartate [extracellular space] <=> Glycyl-L-aspartate [periplasm] | several | - | - | -